Pyrimidine synthesis in Mus musculus
Subsystem of Post-synaptic neuron GSMM (SchroederLabWSU/ecMMU1868-TPS), a genome-scale metabolic model of Mus musculus. It holds 41 reactions and 21 genes.

1. Carbamoyl-phosphate synthase (glutamine-hydrolysing) (CBPS), EC 6.3.5.5
   2 Adenosine Triphosphate + L-Glutamine + Water + Bicarbonate + 0.00715634 prot_O88862 → 2 Adenosine Diphosphate + Carbamoyl Phosphate + L-Glutamate + 2 Proton + Orthophosphate  (cytoplasm)
   Genes: Cad

2. Aspartate carbamoyltransferase (ASPCT), EC 2.1.3.2
   L-Aspartate + Carbamoyl Phosphate + 0.00715634 prot_O88862 → N-Carbamoyl-L-Aspartate + Proton + Orthophosphate  (cytoplasm)
   Genes: Cad

3. Aspartate carbamoyltransferase (reversible) (ASPCT_REV), EC 2.1.3.2
   N-Carbamoyl-L-Aspartate + Proton + Orthophosphate + 0.00715634 prot_O88862 → L-Aspartate + Carbamoyl Phosphate  (cytoplasm)
   Genes: Cad

4. Dihydroorotase (reversible) (DHORTS_REV), EC 3.5.2.3
   N-Carbamoyl-L-Aspartate + Proton + 0.00715634 prot_O88862 → (S)-Dihydroorotate + Water  (cytoplasm)
   Genes: Cad

5. Dihydoorotic acid dehydrogenase (quinone10) (DHORD9)
   (S)-Dihydroorotate [cytoplasm] + 0.0872896 prot_D3YZY5 [cytoplasm] + Ubiquinone-10 [mitochondrion] → Orotate [cytoplasm] + Ubiquinol-10 [mitochondrion]
   Genes: Dhodh

6. Orotate phosphoribosyltransferase (reversible) (ORPT_REV), EC 2.4.2.10
   Orotate + 1.34496 prot_P13439 + 5-Phospho-Alpha-D-Ribose 1-Diphosphate → Orotidine 5'-Phosphate + Diphosphate  (cytoplasm)
   Genes: Umps

7. Orotidine-5'-phosphate decarboxylase (OMPDC), EC 4.1.1.23
   Proton + Orotidine 5'-Phosphate + 1.79328 prot_P13439 → Carbon Dioxide + Uridine-5'-Monophosphate  (cytoplasm)
   Genes: Umps

8. Orotate phosphoribosyltransferase (ORPT), EC 2.4.2.10
   Orotidine 5'-Phosphate + Diphosphate + 1.79328 prot_P13439 → Orotate + 5-Phospho-Alpha-D-Ribose 1-Diphosphate  (cytoplasm)
   Genes: Umps

9. Uracil phosphoribosyltransferase (UPPRT), EC 2.4.2.9
   2.33191 prot_B1AVZ0 + 5-Phospho-Alpha-D-Ribose 1-Diphosphate + Uracil → Diphosphate + Uridine-5'-Monophosphate  (cytoplasm)
   Genes: Uprt

10. Dihydroorotase (DHORTS), EC 3.5.2.3
   (S)-Dihydroorotate + Water + 0.00715634 prot_O88862 → N-Carbamoyl-L-Aspartate + Proton  (cytoplasm)
   Genes: Cad

11. CTP synthase (glutamine) (CTPS2_EXP_1), EC 6.3.4.2
   Adenosine Triphosphate + L-Glutamine + Water + 0.493849 prot_Q3TPP2 + Uridine-5'-TrIphosphate → Adenosine Diphosphate + Cytidine-5'-Triphosphate + L-Glutamate + 2 Proton + Orthophosphate  (cytoplasm)
   Genes: Ctps1

12. CTP synthase (glutamine) (CTPS2_EXP_2), EC 6.3.4.2
   Adenosine Triphosphate + L-Glutamine + Water + 0.340853 prot_A2AEQ5 + Uridine-5'-TrIphosphate → Adenosine Diphosphate + Cytidine-5'-Triphosphate + L-Glutamate + 2 Proton + Orthophosphate  (cytoplasm)
   Genes: Ctps2

13. Cytidine kinase (GTP) (CYTDK2_EXP_1), EC 2.7.1.213, 2.7.1.48
   Cytidine + Guanosine-5'-Triphosphate + 1.38286 prot_Q8VCS3 → Cytidine 5'-Monophosphate + Guanosine-5'-Diphosphate + Proton  (cytoplasm)
   Genes: Fam20b

14. Cytidine kinase (GTP) (CYTDK2_EXP_2), EC 2.7.1.213, 2.7.1.48
   Cytidine + Guanosine-5'-Triphosphate + 132.061 prot_Q8K274 → Cytidine 5'-Monophosphate + Guanosine-5'-Diphosphate + Proton  (cytoplasm)
   Genes: Fn3krp

15. Cytidine kinase (GTP) (CYTDK2_EXP_3), EC 2.7.1.213, 2.7.1.48
   Cytidine + Guanosine-5'-Triphosphate + 7.92875 prot_A0A0U1RPV7 → Cytidine 5'-Monophosphate + Guanosine-5'-Diphosphate + Proton  (cytoplasm)
   Genes: Nol9

16. Cytidine kinase (GTP) (CYTDK2_EXP_4), EC 2.7.1.213, 2.7.1.48
   Cytidine + Guanosine-5'-Triphosphate + 7.98115 prot_Q9ER35 → Cytidine 5'-Monophosphate + Guanosine-5'-Diphosphate + Proton  (cytoplasm)
   Genes: Fn3k

17. Cytidine kinase (GTP) (CYTDK2_EXP_5), EC 2.7.1.213, 2.7.1.48
   Cytidine + Guanosine-5'-Triphosphate + 1.15894 prot_Q8BUS7 → Cytidine 5'-Monophosphate + Guanosine-5'-Diphosphate + Proton  (cytoplasm)
   Genes: Fggy

18. DCTP deaminase (DCTPD), EC 3.5.4.13
   Deoxycytidine-5'-Triphosphate + Water + Proton + 0.910841 prot_standard → Deoxyuridine-5'-Triphosphate + Ammonium  (cytoplasm)

19. Uridine kinase  ATPUridine (URIK1_EXP_1), EC 2.7.1.213, 2.7.1.48
   Adenosine Triphosphate + 0.0600854 prot_Q99KT8 + Uridine → Adenosine Diphosphate + Proton + Uridine-5'-Monophosphate  (cytoplasm)
   Genes: Uck2

20. Uridine kinase  ATPUridine (URIK1_EXP_2), EC 2.7.1.213, 2.7.1.48
   Adenosine Triphosphate + 0.00260674 prot_Q3V218 + Uridine → Adenosine Diphosphate + Proton + Uridine-5'-Monophosphate  (cytoplasm)
   Genes: Uck1

21. Uridine kinase  ATPUridine (URIK1_EXP_3), EC 2.7.1.213, 2.7.1.48
   Adenosine Triphosphate + 0.013835 prot_D6RJ84 + Uridine → Adenosine Diphosphate + Proton + Uridine-5'-Monophosphate  (cytoplasm)
   Genes: Uckl1

22. Uridine kinase (ITP:Uridine) (URIK3), EC 2.7.1.48
   Iinosine-5'-Triphosphate + 0.910841 prot_standard + Uridine → Proton + Inosine-5'-Diphosphate + Uridine-5'-Monophosphate  (cytoplasm)

23. DTMP kinase in mitochondria (DTMPKm), EC 2.7.4.12, 2.7.4.13, 2.7.4.9
   Adenosine Triphosphate [mitochondrion] + Deoxythymidine-5'-Phosphate [mitochondrion] + 0.26726 prot_Q6GRA7 [cytoplasm] → Adenosine Diphosphate [mitochondrion] + Deoxythymidine-5'-Diphosphate [mitochondrion]
   Genes: Dtymk

24. DTMP Kinase (reversible) (RE0452M_REV)
   Deoxyadenosine Diphosphate [mitochondrion] + Deoxythymidine-5'-Diphosphate [mitochondrion] + 0.910841 prot_standard [cytoplasm] → Deoxyadenosine Triphosphate [mitochondrion] + Deoxythymidine-5'-Phosphate [mitochondrion]

25. DTMP Kinase (RE0452M)
   Deoxyadenosine Triphosphate [mitochondrion] + Deoxythymidine-5'-Phosphate [mitochondrion] + 0.910841 prot_standard [cytoplasm] → Deoxyadenosine Diphosphate [mitochondrion] + Deoxythymidine-5'-Diphosphate [mitochondrion]

26. Nucleoside-Diphosphate Kinase (reversible) (RE0453M_REV)
   Deoxyadenosine Diphosphate [mitochondrion] + Deoxythymidine-5'-Triphosphate [mitochondrion] + 0.00245364 prot_A0A494B9P5 [cytoplasm] → Deoxyadenosine Triphosphate [mitochondrion] + Deoxythymidine-5'-Diphosphate [mitochondrion]
   Genes: Nme4

27. Nucleoside-Diphosphate Kinase (RE0453M)
   Deoxyadenosine Triphosphate [mitochondrion] + Deoxythymidine-5'-Diphosphate [mitochondrion] + 0.00245364 prot_A0A494B9P5 [cytoplasm] → Deoxyadenosine Diphosphate [mitochondrion] + Deoxythymidine-5'-Triphosphate [mitochondrion]
   Genes: Nme4

28. RE2954 (PYK6)
   Deoxythymidine-5'-Diphosphate + Proton + Phosphoenolpyruvate + 0.013594 prot_P52480 → Deoxythymidine-5'-Triphosphate + Pyruvate  (cytoplasm)
   Genes: Pkm

29. RE2954 (reversible) (PYK6_REV)
   Deoxythymidine-5'-Triphosphate + 0.0101906 prot_P52480 + Pyruvate → Deoxythymidine-5'-Diphosphate + Proton + Phosphoenolpyruvate  (cytoplasm)
   Genes: Pkm

30. Nucleoside-Diphosphate Kinase (RE0453C)
   Deoxyadenosine Triphosphate + Deoxythymidine-5'-Diphosphate + 0.910841 prot_standard → Deoxyadenosine Diphosphate + Deoxythymidine-5'-Triphosphate  (cytoplasm)

31. Nucleoside-Diphosphate Kinase (reversible) (RE0453C_REV)
   Deoxyadenosine Diphosphate + Deoxythymidine-5'-Triphosphate + 0.910841 prot_standard → Deoxyadenosine Triphosphate + Deoxythymidine-5'-Diphosphate  (cytoplasm)

32. Nucleoside-Diphosphate Kinase (RE0453N_EXP_1)
   Deoxyadenosine Triphosphate [nucleus] + Deoxythymidine-5'-Diphosphate [nucleus] + 0.00187743 prot_Q5NC80 [cytoplasm] → Deoxyadenosine Diphosphate [nucleus] + Deoxythymidine-5'-Triphosphate [nucleus]
   Genes: Nme1

33. Nucleoside-Diphosphate Kinase (reversible) (RE0453N_REV_EXP_1)
   Deoxyadenosine Diphosphate [nucleus] + Deoxythymidine-5'-Triphosphate [nucleus] + 0.00187743 prot_Q5NC80 [cytoplasm] → Deoxyadenosine Triphosphate [nucleus] + Deoxythymidine-5'-Diphosphate [nucleus]
   Genes: Nme1

34. Nucleoside-Diphosphate Kinase (RE0453N_EXP_2)
   Deoxyadenosine Triphosphate [nucleus] + Deoxythymidine-5'-Diphosphate [nucleus] + 0.00217906 prot_B0LAA8 [cytoplasm] → Deoxyadenosine Diphosphate [nucleus] + Deoxythymidine-5'-Triphosphate [nucleus]
   Genes: Nme2

35. Nucleoside-Diphosphate Kinase (reversible) (RE0453N_REV_EXP_2)
   Deoxyadenosine Diphosphate [nucleus] + Deoxythymidine-5'-Triphosphate [nucleus] + 0.00217906 prot_B0LAA8 [cytoplasm] → Deoxyadenosine Triphosphate [nucleus] + Deoxythymidine-5'-Diphosphate [nucleus]
   Genes: Nme2

36. Ribonucleoside-Diphosphate Reductase (RE0456N)
   39.0843 prot_Q6PEE3 [cytoplasm] + Reduced Thioredoxin [nucleus] + Uridine-5'-TrIphosphate [nucleus] → Deoxyuridine-5'-Triphosphate [nucleus] + Water [nucleus] + Oxidized Thioredoxin [nucleus]
   Genes: Rrm2b

37. Ribonucleoside-Diphosphate Reductase (reversible) (RE0456N_REV)
   Deoxyuridine-5'-Triphosphate [nucleus] + Water [nucleus] + 39.0843 prot_Q6PEE3 [cytoplasm] + Oxidized Thioredoxin [nucleus] → Reduced Thioredoxin [nucleus] + Uridine-5'-TrIphosphate [nucleus]
   Genes: Rrm2b

38. Thymidine Kinase (RE1530C)
   Deoxyguanosine-5'-Triphosphate + Deoxyuridine + 0.910841 prot_standard → Deoxyguanosine-5'-Diphosphate + Deoxyuridine-5'-Monophosphate + Proton  (cytoplasm)

39. Thymidine Kinase (reversible) (RE1530C_REV)
   Deoxyguanosine-5'-Diphosphate + Deoxyuridine-5'-Monophosphate + Proton + 0.910841 prot_standard → Deoxyguanosine-5'-Triphosphate + Deoxyuridine  (cytoplasm)

40. Thymidine Kinase (RE1530M)
   Deoxyguanosine-5'-Triphosphate [mitochondrion] + Deoxyuridine [mitochondrion] + 0.0447505 prot_A0A1D5RLH9 [cytoplasm] → Deoxyguanosine-5'-Diphosphate [mitochondrion] + Deoxyuridine-5'-Monophosphate [mitochondrion] + Proton [mitochondrion]
   Genes: Tk2

41. Thymidine Kinase (reversible) (RE1530M_REV)
   Deoxyguanosine-5'-Diphosphate [mitochondrion] + Deoxyuridine-5'-Monophosphate [mitochondrion] + Proton [mitochondrion] + 0.192581 prot_A0A1D5RLH9 [cytoplasm] → Deoxyguanosine-5'-Triphosphate [mitochondrion] + Deoxyuridine [mitochondrion]
   Genes: Tk2

Genes: Cad, Ctps1, Ctps2, Fam20b, Fn3krp, Nol9, Fn3k, Fggy, Dhodh, Dtymk, Umps, Pkm, Nme4, Nme1, Nme2, Rrm2b, Tk2, Uprt, Uck2, Uck1, Uckl1